SRR9205772.asm1 (Gibbons-Lab/2021_microbiome_course_data): Cofactor and Prosthetic Group Metabolism
Organism: an organism or community that the file does not name
22 reactions and 27 genes.
The model file names no subsystems; reactions are grouped by the subsystem or pathway that their identifiers have in BiGG, VMH, KEGG or MetaCyc, so a group may be only a fragment of its pathway.

reaction | equation | compartment | EC | gene rule | PMID
AKP1_2: Alkaline phosphatase (Dihydroneopterin) | 2-Amino-4-hydroxy-6-(erythro-1,2,3-trihydroxypropyl)dihydropteridine triphosphate + 3 H2O => Dihydroneopterin + 2 H+ + 3 Phosphate | cytosol | - | k141_111_87 | -
DPCOAK_1: Dephospho-CoA kinase | ATP + Dephospho-CoA => ADP + Coenzyme A + H+ | cytosol | - | k141_124_100 | -
GTPCII_1: GTP cyclohydrolase II | GTP + 3 H2O => 2 5 Diamino 6 hydroxy 4 5 phosphoribosylamino pyrimidine + Formate + 2 H+ + Diphosphate | cytosol | - | k141_107_31 | -
GTPDPK_1: ATP:GTP 3'-diphosphotransferase | ATP + GTP => AMP + Guanosine 3'-diphosphate 5'-triphosphate + H+ | cytosol | 2.7.6.5 | k141_17_149 | -
HPPK2_1: 6-hydroxymethyl-dihydropterin pyrophosphokinase | 6-hydroxymethyl dihydropterin + ATP => 6-hydroxymethyl-dihydropterin pyrophosphate + AMP + H+ | cytosol | - | k141_34_258 | -
LIPATPT_2: Lipoate-ATP adenylate transferase | ATP + H+ + Lipoate => Lipoyl-AMP + Diphosphate | cytosol | - | k141_122_219 | -
NMNHYD_1: Nicotinamide ribonucleotide phosphohydrolase | H2O + NMN => Phosphate + N Ribosylnicotinamide | cytosol | - | k141_66_7 | -
PNP_1: Purine-nucleoside phosphorylase | Phosphate + N Ribosylnicotinamide <=> Nicotinamide + Alpha-D-Ribose 1-phosphate + H+ | cytosol | - | k141_124_70 | -
NP1_1: Nucleotide phosphatase | Nicotinate D-ribonucleoside + Phosphate <=> Nicotinate + Alpha-D-Ribose 1-phosphate + H+ | cytosol | - | k141_124_70 | -
PANTS_1: Pantothenate synthase | Beta-Alanine + ATP + (R)-Pantoate => AMP + (R)-Pantothenate + Diphosphate + H+ | cytosol | - | k141_104_112 | -
PPNCL2_1: Phosphopantothenate-cysteine ligase | D-4'-Phosphopantothenate + CTP + L-Cysteine => N-((R)-4-Phosphopantothenoyl)-L-cysteine + CMP + Diphosphate + H+ | cytosol | - | k141_50_83 | -
PYDXK_1: Pyridoxal kinase | ATP + Pyridoxal => ADP + Pyridoxal 5'-phosphate + H+ | cytosol | - | k141_98_121 | -
RBFK_1: Riboflavin kinase | ATP + Riboflavin C17H20N4O6 => ADP + FMN C17H19N4O9P + H+ | cytosol | - | k141_55_15 | -
FMNAT_1: FMN adenylyltransferase | ATP + FMN C17H19N4O9P + H+ => Flavin adenine dinucleotide oxidized + Diphosphate | cytosol | - | k141_55_15 | -
RBFSa_1: Riboflavin synthase | 4-(1-D-Ribitylamino)-5-aminouracil + 3,4-dihydroxy-2-butanone 4-phosphate => 6,7-Dimethyl-8-(1-D-ribityl)lumazine + 2 H2O + Phosphate | cytosol | - | k141_85_36 | -
SMIA1: Staphyloferrin A Mediated Iron Acquisition | Fe2+ + Staphyloferrin A <=> Iron bound extracellular staphyloferrin A | extracellular space | - | k141_121_48 | -
SMIB1: Staphyloferrin B Mediated Iron Acquisition | Fe2+ + Staphyloferrin B <=> Iron bound extracellular staphyloferrin B | extracellular space | - | k141_121_48 | -
SPODM_1: Superoxide dismutase | 2 Superoxide anion + 2 H+ => Hydrogen peroxide + O2 | cytosol | - | k141_75_23 | -
THIORDXi: Hydrogen peroxide reductase (thioredoxin) | Hydrogen peroxide + Reduced thioredoxin => 2 H2O + Oxidized thioredoxin | cytosol | 1.11.1.15, 1.11.1.16 | k141_115_12 or k141_17_125 or k141_22_59 or k141_70_29 or k141_86_62 or k141_88_42 or (k141_124_110 and k141_86_62) or (k141_124_110 and k141_88_42) or (k141_17_125 and k141_22_59) or (k141_17_125 and k141_86_62) or (k141_22_59 and k141_70_29) or (k141_17_125 and k141_22_59 and k141_86_62) or (k141_22_58 and k141_22_59 and k141_88_42) | -
GCCa_1: Glycine-cleavage complex | GcvH N6-(lipoyl)lysine + Glycine + H+ => CO2 + S-Aminomethyldihydrolipoylprotein (gcvH) | cytosol | - | k141_122_48 and k141_55_3 | -
GCCb_1: Glycine cleavage complex | S-Aminomethyldihydrolipoylprotein (gcvH) + 5,6,7,8-Tetrahydrofolate => Dihydrolipolprotein (gcvH) + 5,10-Methylenetetrahydrofolate + Ammonium | cytosol | - | k141_124_89 and k141_55_3 | -
GCCc_1: Glycine-cleavage complex | Dihydrolipolprotein (gcvH) + Nicotinamide adenine dinucleotide <=> GcvH N6-(lipoyl)lysine + H+ + Nicotinamide adenine dinucleotide - reduced | cytosol | - | k141_31_116 and k141_55_3 | -